Steroid hormone biosynthesis in Acidaminococcus sp. Marseille-P4266 (metagenomic species pangenome msp_0649)
Subsystem of Gut microbiome atlas model msp_0649, a genome-scale metabolic model of Acidaminococcus sp. Marseille-P4266 (metagenomic species pangenome msp_0649). It holds 4 reactions.
The model file names no subsystems; reactions are grouped by the subsystem or pathway that their identifiers have in BiGG, VMH, KEGG or MetaCyc, so a group may be only a fragment of its pathway.

- NADH + H+ + Urocortisone => NAD + Cortolone in the cytosol. Cortolone:NAD+ oxidoreductase (EC 1.1.1.53), no gene assigned.
- NADH + H+ + Urocortisol => NAD + Cortol in the cytosol. Cortol:NAD+ oxidoreductase (EC 1.1.1.53), no gene assigned.
- NADH + H+ + 5beta-Pregnane-3alpha,21-diol-11,20-dione => NAD + 3alpha,20alpha,21-Trihydroxy-5beta-pregnane-11-one in the cytosol. 3alpha,20alpha,21-Trihydroxy-5beta-pregnane-11-one:NAD+ (EC 1.1.1.53), no gene assigned.
- NADH + H+ + 3alpha-Hydroxy-5beta-pregnane-20-one => NAD + Diol in the cytosol. Pregnanediol:NAD+ oxidoreductase (EC 1.1.1.53), no gene assigned.